# phospholipid biosynthesis (CL(18:1(9Z)/18:1(9Z)/19:0cycv8c/17:0cycw7c)) (PW001210)

Organism: Escherichia coli K-12 MG1655
Source: ECMDB

## Proteins
1-acyl-sn-glycerol-3-phosphate acyltransferase (plsC, b3018, P26647); Acyl carrier protein (acpP, b1094, P0A6A8); CDP-diacylglycerol--glycerol-3-phosphate 3-phosphatidyltransferase (pgsA, b1912, P0ABF8); CDP-diacylglycerol--serine O-phosphatidyltransferase (pssA, b2585, P23830); Cardiolipin synthase C (clsC, b1046, P75919); Glycerol-3-phosphate acyltransferase (plsB, b4041, P0A7A7); Glycerol-3-phosphate dehydrogenase [NAD(P)+] (gpsA, b3608, P0A6S7); Phosphatidate cytidylyltransferase (cdsA, b0175, P0ABG1); Phosphatidylglycerophosphatase A (pgpA, b0418, P18200); Phosphatidylglycerophosphatase B (pgpB, b1278, P0A924); Phosphatidylserine decarboxylase proenzyme (psd, b4160, P0A8K1)

## Metabolites
CDP-DG(19:1(9Z)/18:1(9Z)); CL(18:1(9Z)/18:1(9Z)/19:0cycv8c/17:0cycw7c); Carbon dioxide; Coenzyme A; Cytidine monophosphate; Cytidine triphosphate; DG(19:1(9Z)/18:1(9Z)/0:0); Dihydroxyacetone phosphate; Ethanolamine; Glycerol 3-phosphate; Hydrogen ion; L-Serine; LPA(18:1(9Z)/0:0); NADP; NADPH; Octadecenoyl-CoA (N-C18:1CoA); PE(19:0cycw8c/17:0cycw7c); PE(19:iso/17:0cycw7c); PG(18:1(9Z)/18:1(9Z)); PGP(18:1(9Z)/18:1(9Z)); PS(19:iso/17:0cycw7c); PS(19:iso/18:1(9Z)); Phosphate; Pyrophosphate; Stearoyl-CoA; Water

## Reactions of these enzymes among the pathway's metabolites
1. Dihydroxyacetone phosphate + Hydrogen Ion + NADPH => NADP + Glycerol 3-phosphate; enzyme: Glycerol-3-phosphate dehydrogenase [NAD(P)+] (gpsA)
2. DG(19:1(9Z)/18:1(9Z)/0:0) + Hydrogen Ion + Cytidine triphosphate => Pyrophosphate + CDP-DG(19:1(9Z)/18:1(9Z)); enzyme: Phosphatidate cytidylyltransferase (cdsA)
3. CDP-DG(19:1(9Z)/18:1(9Z)) + Glycerol 3-phosphate => Hydrogen Ion + Cytidine monophosphate + PGP(18:1(9Z)/18:1(9Z)); enzyme: CDP-diacylglycerol--glycerol-3-phosphate 3-phosphatidyltransferase (pgsA)
4. PGP(18:1(9Z)/18:1(9Z)) + Water => Phosphate + PG(18:1(9Z)/18:1(9Z)); enzyme: Phosphatidylglycerophosphatase A (pgpA), Phosphatidylglycerophosphatase B (pgpB)